One subsystem of EMBL GEMs Acaricomes phytoseiuli DSM 14247, a genome-scale metabolic model of Acaricomes phytoseiuli DSM 14247: 4 reactions and 3 genes.
The model file names no subsystems; reactions are grouped by the subsystem or pathway that their identifiers have in BiGG, VMH, KEGG or MetaCyc, so a group may be only a fragment of its pathway.

- Isocitrate → Glyoxylate + Succinate in the cytosol. Isocitrate lyase (EC 4.1.3.1), encoded by WP_018135351.1.
- Acetyl-CoA + Glyoxylate + H2O → CoA + H+ + L-Malate in the cytosol. Malate synthase (EC 2.3.3.9), no gene assigned.
- H2O + Diphosphate → H+ + 2 Phosphate in the cytosol. Inorganic diphosphatase (EC 3.6.1.1), encoded by WP_018134264.1.
- ATP + Oxaloacetate → ADP + CO2 + Phosphoenolpyruvate in the cytosol. Phosphoenolpyruvate carboxykinase (EC 4.1.1.49), encoded by WP_043567953.1.

Subsystem: Anaplerotic Reactions